Glyoxylate and dicarboxylate metabolism - Aureimonas sp. OT7
KEGG pathway aala00630
Organism: Aureimonas sp. OT7 (Prokaryotes > Bacteria > Alphaproteobacteria > Aureimonas)
The steps and any description are KEGG's general ones. This genome's genes are matched to them by orthology.
Class: Metabolism > Carbohydrate metabolism

Glyoxylate cycle (module M00012, complete in this genome)
Step 1: Acetyl-CoA + Oxaloacetate <=> Citrate. Citrate + CoA <=> Acetyl-CoA + H2O + Oxaloacetate (R00351, EC 2.3.3.1). Catalysed by citrate synthase: gltA (IGS74_13100).
Step 2: Citrate <=> cis-Aconitate. Citrate <=> cis-Aconitate + H2O (R01325, EC 4.2.1.3). Catalysed by aconitate hydratase A / 2-methylisocitrate dehydratase: acnA (IGS74_04725).
Step 3: cis-Aconitate <=> Isocitrate. Isocitrate <=> cis-Aconitate + H2O (R01900, EC 4.2.1.3). Catalysed by aconitate hydratase A / 2-methylisocitrate dehydratase: acnA.
Step 4: Isocitrate => Glyoxylate. Isocitrate <=> Succinate + Glyoxylate (R00479, EC 4.1.3.1). Catalysed by isocitrate/methylisocitrate lyase: aceA (IGS74_06350).
Step 5: Acetyl-CoA + Glyoxylate <=> (S)-Malate. (S)-Malate + CoA <=> Acetyl-CoA + H2O + Glyoxylate (R00472, EC 2.3.3.9). Catalysed by malate synthase: IGS74_02600.
Step 6: (S)-Malate <=> Oxaloacetate. (S)-Malate + NAD+ <=> Oxaloacetate + NADH + H+ (R00342, EC 1.1.1.37). Catalysed by malate dehydrogenase: mdh (IGS74_01930).

Propanoyl-CoA metabolism, propanoyl-CoA => succinyl-CoA (module M00741, complete in this genome)
Step 1: Propanoyl-CoA => (S)-Methylmalonyl-CoA. ATP + Propanoyl-CoA + HCO3- <=> ADP + Orthophosphate + (S)-Methylmalonyl-CoA (R01859, EC 6.4.1.3). Catalysed by propionyl-CoA carboxylase alpha subunit: IGS74_19725; propionyl-CoA carboxylase beta subunit: IGS74_01440.
Step 2: (S)-Methylmalonyl-CoA => (R)-Methylmalonyl-CoA. (R)-Methylmalonyl-CoA <=> (S)-Methylmalonyl-CoA (R02765, EC 5.1.99.1). Catalysed by methylmalonyl-CoA/ethylmalonyl-CoA epimerase: mce (IGS74_10380).
Step 3: (R)-Methylmalonyl-CoA <=> Succinyl-CoA (R00833, EC 5.4.99.2). Catalysed by methylmalonyl-CoA mutase: scpA (IGS74_14680), IGS74_14685.

Further reactions
* Acetyl-CoA => Acetoacetyl-CoA. 2 Acetyl-CoA <=> CoA + Acetoacetyl-CoA (R00238, EC 2.3.1.9). Catalysed by acetyl-CoA C-acetyltransferase: IGS74_02140, IGS74_08340, IGS74_16690, IGS74_18560.
* Acetoacetyl-CoA => (R)-3-Hydroxybutanoyl-CoA. (R)-3-Hydroxybutanoyl-CoA + NADP+ <=> Acetoacetyl-CoA + NADPH + H+ (R01977, EC 1.1.1.36). Catalysed by acetoacetyl-CoA reductase: phbB (IGS74_18555).
* (2S)-Ethylmalonyl-CoA <=> (2R)-Ethylmalonyl-CoA (R09979, EC 5.1.99.1). Catalysed by methylmalonyl-CoA/ethylmalonyl-CoA epimerase: mce.
* D-Ribulose 1,5-bisphosphate => 2-Phosphoglycolate + 3-Phospho-D-glycerate. D-Ribulose 1,5-bisphosphate + Oxygen <=> 3-Phospho-D-glycerate + 2-Phosphoglycolate (R03140, EC 4.1.1.39). Catalysed by ribulose-bisphosphate carboxylase large chain: IGS74_07210; ribulose-bisphosphate carboxylase small chain: IGS74_07205.
* 2-Phosphoglycolate => Glycolate. 2-Phosphoglycolate + H2O <=> Glycolate + Orthophosphate (R01334, EC 3.1.3.18). Catalysed by phosphoglycolate phosphatase: gph (IGS74_08675), IGS74_14105, IGS74_14775, IGS74_17380.
* Glycolate + Oxygen <=> Glyoxylate + Hydrogen peroxide (R00475, EC 1.1.3.15). Catalysed by glycolate dehydrogenase FAD-linked subunit: IGS74_06535; glycolate dehydrogenase FAD-binding subunit: IGS74_06540; glycolate dehydrogenase iron-sulfur subunit: glcF (IGS74_06545).
* Hydrogen peroxide => Oxygen. 2 Hydrogen peroxide <=> Oxygen + 2 H2O (R00009, EC 1.11.1.6). Catalysed by catalase: IGS74_03570.
* Glycine => L-Serine. 5,10-Methylenetetrahydrofolate + Glycine + H2O <=> Tetrahydrofolate + L-Serine (R00945, EC 2.1.2.1). Catalysed by glycine hydroxymethyltransferase: IGS74_10665.
* Hydroxypyruvate => D-Glycerate. D-Glycerate + NAD+ <=> Hydroxypyruvate + NADH + H+ (R01388, EC 1.1.1.26). Catalysed by glyoxylate reductase: IGS74_00025, IGS74_08385.
* Glycine => Ammonia. Glycine + Tetrahydrofolate + NAD+ <=> 5,10-Methylenetetrahydrofolate + Ammonia + CO2 + NADH + H+ (R01221, EC 1.4.1.27). Catalysed by dihydrolipoyl dehydrogenase: IGS74_01895, lpdA (IGS74_12995).
* L-Aspartate + Glyoxylate => Glycine + Oxaloacetate. Glycine + Oxaloacetate <=> Glyoxylate + L-Aspartate (R00373, EC 2.6.1.35). Catalysed by glycine---oxaloacetate transaminase: IGS74_11760.
* Glycine + Glyoxylate => D-erythro-3-Hydroxyaspartate. D-erythro-3-Hydroxyaspartate <=> Glycine + Glyoxylate (R09718, EC 4.1.3.41). Catalysed by 3-hydroxy-D-aspartate aldolase: IGS74_11750.
* D-erythro-3-Hydroxyaspartate => Iminoaspartate. D-erythro-3-Hydroxyaspartate <=> Iminoaspartate + H2O (R13464, EC 4.2.1.184). Catalysed by (3S)-3-hydroxy-D-aspartate dehydratase: IGS74_11755.
* Iminoaspartate => L-Aspartate. L-Aspartate + NAD+ <=> Iminoaspartate + NADH + H+ (R07410, EC 1.4.1.29). Catalysed by iminosuccinate reductase: IGS74_11745.
* Formate <=> CO2. Formate + NAD+ <=> H+ + CO2 + NADH (R00519, EC 1.17.1.9). Catalysed by formate dehydrogenase major subunit: fdnG (IGS74_01510), fdhF (IGS74_14370); formate dehydrogenase iron-sulfur subunit: fdxH (IGS74_01505), IGS74_14375; formate dehydrogenase subunit delta: IGS74_14365; formate dehydrogenase subunit gamma: IGS74_01500, IGS74_14380.
* Glycolate => Glyoxylate. Glycolate + Acceptor <=> Glyoxylate + Reduced acceptor (R00476, EC 1.1.99.14). Catalysed by glycolate dehydrogenase FAD-linked subunit: IGS74_06535; glycolate dehydrogenase FAD-binding subunit: IGS74_06540; glycolate dehydrogenase iron-sulfur subunit: glcF.
* Glycolate <=> Glyoxylate. Glycolate + NAD+ <=> Glyoxylate + NADH + H+ (R00717, EC 1.1.1.26). Catalysed by glyoxylate reductase: IGS74_00025, IGS74_08385.
* L-Glutamate => L-Glutamine. ATP + L-Glutamate + Ammonia <=> ADP + Orthophosphate + L-Glutamine (R00253, EC 6.3.1.2). Catalysed by glutamine synthetase: IGS74_06340, glnA (IGS74_11115).
* D-Glycerate <=> 2-Hydroxy-3-oxopropanoate. D-Glycerate + NAD+ <=> 2-Hydroxy-3-oxopropanoate + NADH + H+ (R01745, EC 1.1.1.60). Catalysed by 2-hydroxy-3-oxopropionate reductase: IGS74_12815.
* D-Glycerate <=> 2-Hydroxy-3-oxopropanoate. D-Glycerate + NADP+ <=> 2-Hydroxy-3-oxopropanoate + NADPH + H+ (R01747, EC 1.1.1.60). Catalysed by 2-hydroxy-3-oxopropionate reductase: IGS74_12815.
* D-Glycerate => 2-Phospho-D-glycerate. D-Glycerate + ATP <=> 2-Phospho-D-glycerate + ADP (R08572, EC 2.7.1.165). Catalysed by glycerate 2-kinase: IGS74_07865.
* Acetate => Acetyl-CoA. ATP + Acetate + CoA <=> AMP + Diphosphate + Acetyl-CoA (R00235, EC 6.2.1.1). Catalysed by acetyl-CoA synthetase: acs (IGS74_02125).
* 4-Hydroxy-2-oxoglutarate <=> Pyruvate + Glyoxylate (R00470, EC 4.1.3.42). Catalysed by 2-dehydro-3-deoxyphosphogluconate aldolase / (4S)-4-hydroxy-2-oxoglutarate aldolase: eda (IGS74_03515).
* N-Formylderivatives => Formate. Formamide + H2O <=> Formate + Ammonia (R00524, EC 3.5.1.49). Catalysed by formamidase: IGS74_12355.
* N-Formylderivatives => Formate. N-Formyl-L-glutamate + H2O <=> Formate + L-Glutamate (R00525, EC 3.5.1.68). Catalysed by N-formylglutamate deformylase: hutG (IGS74_01830).
* N-Formylderivatives => Formate. 10-Formyltetrahydrofolate + H2O <=> Formate + Tetrahydrofolate (R00944, EC 3.5.1.10). Catalysed by formyltetrahydrofolate deformylase: purU (IGS74_17495).
* meso-Tartaric acid <=> 2-Hydroxy-3-oxosuccinate. meso-Tartaric acid + NAD+ <=> 2-Hydroxy-3-oxosuccinate + NADH + H+ (R02545, EC 1.1.1.93). Catalysed by tartrate dehydrogenase/decarboxylase / D-malate dehydrogenase: IGS74_12535, IGS74_16330.
* (R,R)-Tartaric acid <=> 2-Hydroxy-3-oxosuccinate. (R,R)-Tartaric acid + NAD+ <=> 2-Hydroxy-3-oxosuccinate + NADH + H+ (R06180, EC 1.1.1.93). Catalysed by tartrate dehydrogenase/decarboxylase / D-malate dehydrogenase: IGS74_12535, IGS74_16330.

Other genes on the map
* IGS74_07710: glyoxylate/hydroxypyruvate reductase

Modules complete in this genome
* Glyoxylate cycle (M00012)
* Propanoyl-CoA metabolism, propanoyl-CoA => succinyl-CoA (M00741)
